AGORA2 Helicobacter pylori GAM246Ai: Tryptophan metabolism
Organism: Helicobacter pylori GAM246Ai
12 reactions and 18 genes.
Reactions are grouped by the subsystem they have in other AGORA2 strains.

- 2 Acetyl-CoA <=> Acetoacetyl-CoA + CoA in the cytoplasm. Acetyl Coenzyme A C-Acetyltransferase (EC 2.3.1.9), encoded by HMPREF1409_RS06625 or HMPREF1409_RS06625 or WP_001947370.1.
- chorismate + L-glutamine => anthranilate + L-glutamate + H+ + Pyruvate in the cytoplasm. anthranilate synthase (EC 4.1.3.27), encoded by 1159037.3.1057_2.peg or 1159037.3.1058_1.peg.
- anthranilate + 5-Phospho-alpha-D-ribose 1-diphosphate => Diphosphate + N-(5-Phospho-D-ribosyl)anthranilate in the cytoplasm. anthranilate phosphoribosyltransferase (EC 2.4.2.18), encoded by 1159037.3.1056_5.peg.
- N-(5-Phospho-D-ribosyl)anthranilate <=> 1-(2-Carboxyphenylamino)-1-deoxy-D-ribulose 5-phosphate in the cytoplasm. phosphoribosylanthranilate isomerase (EC 5.3.1.24), encoded by 1159037.3.1055_9_6.peg.
- 1-(2-Carboxyphenylamino)-1-deoxy-D-ribulose 5-phosphate + H+ => C-(3-Indolyl)-glycerol 3-phosphate + CO2 + H2O in the cytoplasm. indole-3-glycerol-phosphate synthase (EC 4.1.1.48), encoded by 1159037.3.1055_9_6.peg.
- C-(3-Indolyl)-glycerol 3-phosphate + L-serine => Glyceraldehyde 3-phosphate + H2O + L-tryptophan in the cytoplasm. tryptophan synthase (indoleglycerol phosphate) (EC 4.2.1.20), encoded by 1159037.3.1053_10.peg or 1159037.3.1054_11.peg.
- C-(3-Indolyl)-glycerol 3-phosphate <=> Glyceraldehyde 3-phosphate + Indole in the cytoplasm. (1S,2R)-1-C-(indol-3-yl)glycerol 3-phosphate (EC 4.2.1.20), encoded by (HMPREF1409_RS04245 and HMPREF1409_RS04250) or HMPREF1409_RS04885.
- Indole + L-serine => H2O + L-tryptophan in the cytoplasm. tryptophan synthase (indole) (EC 4.2.1.122, 4.2.1.20), encoded by (HMPREF1409_RS04245 and HMPREF1409_RS04250) or HMPREF1409_RS04885.
- chorismate + Ammonium => anthranilate + H2O + H+ + Pyruvate in the cytoplasm. anthranilate synthase 2 (EC 4.1.3.27), encoded by HMPREF1409_RS04265 and HMPREF1409_RS04270.
- 5-(beta-Formylethyl)-4,6-dihydroxypicolinate + H2O + NADP+ <=> 5-(beta-Carboxyethyl)-4,6-dihydroxypicolinate + 2 H+ + NADPH in the cytoplasm. 5-(2-Formylethyl)-4,6-dihydroxypicolinate: NADP+ Oxidoreductase, encoded by HMPREF1409_RS03750 or WP_001946851.1.
- 5-(beta-Formylethyl)-4,6-dihydroxypicolinate + H2O + NAD+ <=> 5-(beta-Carboxyethyl)-4,6-dihydroxypicolinate + 2 H+ + NADH in the cytoplasm. 5-(2-Formylethyl)-4,6-dihydroxypicolinate: NAD+ Oxidoreductase, encoded by WP_001946851.1 or HMPREF1409_RS03750.
- 2 3-hydroxyanthranilate + 4 O2 => Cinnavalininate + 2 Hydrogen peroxide + 4 H+ + 2 superoxide in the cytoplasm. Catalase (EC 1.11.1.6), encoded by WP_001946737.1 or HMPREF1409_RS03265 or HMPREF1409_RS04665.